Arginine and proline metabolism in Homo sapiens
Subsystem of blankName (saracardoso/Metabolic_Models), a genome-scale metabolic model of Homo sapiens. It holds 65 reactions and 53 genes.

- citrulline + H+ + Pi -> carbamoyl-phosphate + ornithine in the mitochondria. MAR03809 (EC 2.1.3.3), encoded by OTC. PMID 12788037, 893420. Closed in the default model.
- AKG + ornithine -> glutamate + L-glutamate 5-semialdehyde in the mitochondria. MAR03807 (EC 2.6.1.13), encoded by OAT. PMID 11465067, 3816496, 6819292. Closed in the default model.
- glutamate + 2 H+ + NADH -> H2O + L-glutamate 5-semialdehyde + NAD+ in the mitochondria. MAR03806 (EC 1.5.1.12), encoded by ALDH4A1. PMID 1286669, 2211729. Closed in the default model.
- ATP + glutamate -> ADP + glutamyl-5-phosphate in the mitochondria. MAR03895 (EC 2.7.2.11), encoded by ALDH18A1. PMID 10736367, 8761662. Closed in the default model.
- glutamyl-5-phosphate + H+ + NADPH -> L-glutamate 5-semialdehyde + NADP+ + Pi in the mitochondria. MAR03897 (EC 1.2.1.41), encoded by ALDH18A1. PMID 10736367, 8761662. Closed in the default model.
- acetyl-CoA + glutamate -> CoA + H+ + N-acetyl-L-glutamate in the mitochondria. MAR08416, encoded by NAGS. Closed in the default model.
- arginine + H2O -> ornithine + urea in the cytosol. MAR03816 (EC 3.5.3.1), encoded by ARG2 or ARG1. PMID 12055339, 3583682, 743206, 9144563.
- H+ + ornithine -> CO2 + putrescine in the cytosol. MAR04212 (EC 4.1.1.17), encoded by ODC1. PMID 10623504, 15670771, 6853503, 8608396. Closed in the default model.
- putrescine + S-adenosylmethioninamine -> 5-methylthioadenosine + H+ + spermidine in the cytosol. MAR04075 (EC 2.5.1.16), encoded by SRM. PMID 2730590, 3109311.
- 5-methylthioadenosine + Pi -> adenine + methylthioribose-1p in the cytosol. MAR05384 (EC 2.4.2.28), encoded by MTAP. PMID 1903946, 415762, 5378381, 7732755.
- S-adenosylmethioninamine + spermidine -> 5-methylthioadenosine + H+ + spermine in the cytosol. MAR04077 (EC 2.5.1.16, 2.5.1.22), encoded by SMS or SRM. PMID 2730590, 3109311.
- CoA + H+ + N1-acetylspermidine <-> acetyl-CoA + spermidine in the cytosol. MAR06938 (EC 2.3.1.57), encoded by SAT1 or SAT2. PMID 10978316.
- CoA + H+ + N8-acetylspermidine <-> acetyl-CoA + spermidine in the cytosol. MAR06940, no gene assigned.
- acetyl-CoA + putrescine -> CoA + H+ + N-acetylputrescine in the cytosol. MAR08603 (EC 2.3.1.57), encoded by SAT1 or SAT2.
- H2O + N-acetylputrescine + O2 -> H+ + H2O2 + N4-acetylaminobutanal + NH3 in the cytosol. MAR08604 (EC 1.4.3.4), encoded by AOC1 or MAOB or AOC3 or AOC2 or MAOA.
- H2O + N4-acetylaminobutanal + NAD+ -> 4-acetamidobutanoate + 2 H+ + NADH in the cytosol. MAR08605 (EC 1.2.1.3), encoded by ALDH3A2 or ALDH2 or ALDH1B1 or ALDH9A1 or ALDH7A1.
- dehydrospermidine + H+ + NADH <-> NAD+ + spermidine in the cytosol. MAR06965 (EC 2.5.1.46), encoded by DHPS. PMID 9188485, 9188485, 9188485, 9188485.
- H2O + O2 + putrescine -> 4-aminobutanal + H+ + H2O2 + NH3 in the cytosol. MAR08606 (EC 1.4.3.22), encoded by AOC1 or AOC2. Closed in the default model.
- H2O + N-acetylornithine <-> acetate + ornithine in the cytosol. MAR08425 (EC 3.5.1.14), encoded by ABHD14A-ACY1 or ACY1.
- arginine + H2O -> citrulline + H+ + NH3 in the cytosol. MAR03832 (EC 3.5.3.6), no gene assigned. Closed in the default model.
- CO2 + H2O -> H+ + HCO3- in the mitochondria. MAR03956 (EC 4.2.1.1), encoded by CA5B or CA5A.
- H+ + SAM -> CO2 + S-adenosylmethioninamine in the cytosol. MAR04073 (EC 4.1.1.50), encoded by AMD1. PMID 1764068.
- arginine + H+ + NADPH + O2 -> H2O + N-(omega)-hydroxyarginine + NADP+ in the cytosol. MAR04190 (EC 1.14.13.39), encoded by NOS2 or NOS1 or NOS3. PMID 11125020, 7515853. Closed in the default model.
- 2 N-(omega)-hydroxyarginine + NADPH + 2 O2 -> 2 citrulline + H+ + 2 H2O + NADP+ + 2 NO in the cytosol. MAR03993 (EC 1.14.13.39), encoded by NOS2 or NOS1 or NOS3. Closed in the default model.
- arginine + H+ -> agmatine + CO2 in the mitochondria. MAR04191 (EC 4.1.1.19), encoded by AZIN2. PMID 10800966, 14738999. Closed in the default model.
- agmatine + H2O -> putrescine + urea in the mitochondria. MAR04424 (EC 3.5.3.11), encoded by AGMAT. PMID 11804860, 14648699. Closed in the default model.
- H+ + ornithine -> CO2 + putrescine in the extracellular. MAR04422 (EC 4.1.1.17), encoded by ODC1. PMID 10623504, 15670771, 6853503, 8608396. Closed in the default model.
- H2O + O2 + putrescine -> 4-aminobutanal + H+ + H2O2 + NH3 in the extracellular. MAR04423 (EC 1.4.3.10, 1.4.3.6), encoded by AOC1 or AOC3 or AOC2. PMID 12072962, 15795708, 17006978, 6403048.
- creatine + H+ + SAH <-> guanidinoacetate + SAM in the cytosol. MAR04583 (EC 2.1.1.2), encoded by GAMT. PMID 11165387, 12969151, 13192118, 15465786, 8547310.
- H2O + O2 + spermine -> H+ + H2O2 + NH3 + spermine monoaldehyde in the extracellular. MAR06932 (EC 1.4.3.6, 1.4.3.21, 1.4.3.22), encoded by AOC1 or AOC3 or AOC2. PMID 7040832, 10047787. Closed in the default model.
- H2O + O2 + spermine monoaldehyde -> H+ + H2O2 + NH3 + spermine dialdehyde in the extracellular. MAR06935 (EC 1.4.3.6, 1.4.3.21, 1.4.3.22), encoded by AOC1 or AOC3 or AOC2. PMID 10047787, 7040832. Closed in the default model.
- H2O + O2 + spermidine -> H+ + H2O2 + NH3 + spermidine monoaldehyde 1 in the extracellular. MAR06942 (EC 1.4.3.6, 1.4.3.21, 1.4.3.22), encoded by AOC1 or AOC3 or AOC2. PMID 10047787, 7040832. Closed in the default model.
- H2O + O2 + spermidine monoaldehyde 1 -> H+ + H2O2 + NH3 + spermidine dialdehyde in the extracellular. MAR06948 (EC 1.4.3.6, 1.4.3.21, 1.4.3.22), encoded by AOC1 or AOC3 or AOC2. PMID 7040832, 10047787. Closed in the default model.
- H2O + O2 + spermidine -> H+ + H2O2 + NH3 + spermidine monoaldehyde 2 in the extracellular. MAR06945 (EC 1.4.3.6, 1.4.3.21, 1.4.3.22), encoded by AOC1 or AOC3 or AOC2. PMID 7040832, 10047787. Closed in the default model.
- H2O + O2 + spermidine monoaldehyde 2 -> H+ + H2O2 + NH3 + spermidine dialdehyde in the extracellular. MAR06951 (EC 1.4.3.6, 1.4.3.21, 1.4.3.22), encoded by AOC1 or AOC3 or AOC2. PMID 10047787, 7040832. Closed in the default model.
- 1,3-diaminopropane + 1-pyrroline <-> dehydrospermidine in the cytosol. MAR06966 (EC 2.5.1.46), encoded by DHPS. PMID 9188485, 9188485, 9188485, 9188485.
- arginine + H2O -> ornithine + urea in the mitochondria. MAR08426 (EC 3.5.3.1), encoded by ARG2 or ARG1. Closed in the default model.
- ADP + creatine-phosphate + H+ -> ATP + creatine in the mitochondria. MAR08427 (EC 2.7.3.2), encoded by CKM or CKMT2 or CKB or CKMT1A or CKMT1B. Closed in the default model.
- creatine-phosphate -> creatinine + Pi in the cytosol. MAR08431, no gene assigned.
- FAD + sarcosine + THF -> 5,10-methylene-THF + FADH2 + glycine in the mitochondria. MAR08432 (EC 1.5.8.3), encoded by SARDH. Closed in the default model.
- 2,3-diketo-5-methylthiopentyl-1-phosphate + H2O + O2 -> 4-methylthio-2-oxobutanoic acid + formate + 2 H+ + Pi in the cytosol. 2, 3-Diketo-5-Methylthio-1-Phosphopentane Degradation Reaction, no gene assigned. PMID 2543672. Closed in the default model.
- 4-methylthio-2-oxobutanoic acid + glutamine + 2 H+ -> glutamate + methionine in the cytosol. MAR08607, no gene assigned.
- arginine + 2 NADPH + 2 O2 -> citrulline + 2 H2O + 2 NADP+ + NO in the cytosol. L-Arginine, NADPH:Oxygen Oxidoreductase (Nitric-Oxide-Forming) (EC 1.14.13.39), encoded by NOS2 or NOS1 or NOS3. PMID 11125020, 7515853.
- 1-pyrroline-5-carboxylate + H+ + H2O -> L-glutamate 5-semialdehyde in the cytosol. MAR03819 (EC 1.5.1.12), encoded by ALDH4A1. Closed in the default model.
- 1-pyrroline-5-carboxylate + H+ + H2O -> L-glutamate 5-semialdehyde in the mitochondria. MAR03820 (EC 1.5.1.12), encoded by ALDH4A1. PMID 1286669, 2211729, 8621661. Closed in the default model.
- 1-pyrroline-5-carboxylate + 2 H+ + NADPH -> NADP+ + proline in the cytosol. MAR03833 (EC 1.5.1.2), encoded by PYCR3 or PYCR2 or PYCR1 or LEFTY1. PMID 12514185, 2722838, 3768405, 6250440. Closed in the default model.
- AKG + O2 + proline -> CO2 + succinate + trans-4-hydroxy-L-proline in the cytosol. MAR04776 (EC 1.14.11.2), encoded by P4HA2 or P4HA1 or P4HA3. Closed in the default model.
- NAD+ + trans-4-hydroxy-L-proline -> 2 H+ + L-1-pyrroline-3-hydroxy-5-carboxylate + NADH in the cytosol. MAR04778 (EC 1.5.1.2), encoded by PYCR3 or PYCR2 or PYCR1 or LEFTY1. PMID 12514185, 3768405, 6250440, 675382. Closed in the default model.
- NADP+ + trans-4-hydroxy-L-proline -> 2 H+ + L-1-pyrroline-3-hydroxy-5-carboxylate + NADPH in the cytosol. MAR04780 (EC 1.5.1.2), encoded by PYCR3 or PYCR2 or PYCR1 or LEFTY1. PMID 12514185, 3768405, 6250440, 675382. Closed in the default model.
- FAD + proline -> 1-pyrroline-5-carboxylate + FADH2 + H+ in the cytosol. MAR08610 (EC 1.5.99.8), encoded by PRODH2. Closed in the default model.
- 1-pyrroline-5-carboxylate + 2 H+ + NADH -> NAD+ + proline in the cytosol. MAR03835 (EC 1.5.1.2), encoded by PYCR3 or PYCR2 or PYCR1 or LEFTY1. PMID 12376638, 12514185, 16730026, 3768405, 6250440, 9003320. Closed in the default model.
- 1-pyrroline-5-carboxylate + 2 H+ + NADH -> NAD+ + proline in the mitochondria. MAR03837 (EC 1.5.1.2), encoded by PYCR3 or PYCR2 or PYCR1 or LEFTY1. Closed in the default model.
- AKG + O2 + proline -> CO2 + succinate + trans-4-hydroxy-L-proline in the mitochondria. MAR04777 (EC 1.14.11.2), encoded by P4HA2 or P4HA1 or P4HA3. Closed in the default model.
- NAD+ + trans-4-hydroxy-L-proline -> 2 H+ + L-1-pyrroline-3-hydroxy-5-carboxylate + NADH in the mitochondria. MAR04779 (EC 1.5.1.2), encoded by PYCR3 or PYCR2 or PYCR1 or LEFTY1. PMID 12514185, 3768405, 6250440, 675382. Closed in the default model.
- 2 H2O + L-1-pyrroline-3-hydroxy-5-carboxylate + NAD+ -> H+ + L-erythro-4-hydroxyglutamate + NADH in the mitochondria. MAR04784 (EC 1.5.1.12), encoded by ALDH4A1. PMID 1286669, 15535970, 2211729. Closed in the default model.
- AKG + L-erythro-4-hydroxyglutamate -> 4-hydroxy-2-oxoglutarate + glutamate in the mitochondria. MAR04786 (EC 2.6.1.1, 2.6.1.23), encoded by GOT1 or GOT2. Closed in the default model.
- 4-hydroxy-2-oxoglutarate -> glyoxalate + pyruvate in the mitochondria. MAR04787 (EC 4.1.3.16), encoded by HOGA1.
- 2 H+ + L-erythro-4-hydroxyglutamate + NADH -> H2O + L-4-hydroxyglutamate semialdehyde + NAD+ in the mitochondria. MAR08097 (EC 1.5.1.12), encoded by ALDH4A1. Closed in the default model.
- L-erythro-4-hydroxyglutamate + OAA -> 4-hydroxy-2-oxoglutarate + aspartate in the mitochondria. MAR08098 (EC 2.6.1.21), encoded by GOT2.
- 2 H2O + L-1-pyrroline-3-hydroxy-5-carboxylate + NADP+ -> H+ + L-erythro-4-hydroxyglutamate + NADPH in the mitochondria. MAR04785 (EC 1.5.1.12), encoded by ALDH4A1. PMID 1286669, 2211729.
- H+ + H2O + L-1-pyrroline-3-hydroxy-5-carboxylate -> L-4-hydroxyglutamate semialdehyde in the mitochondria. MAR08096 (EC 1.5.1.12), encoded by ALDH4A1. Closed in the default model.
- NADP+ + trans-4-hydroxy-L-proline -> 2 H+ + L-1-pyrroline-3-hydroxy-5-carboxylate + NADPH in the mitochondria. MAR04781 (EC 1.5.1.2), encoded by PYCR3 or PYCR2 or PYCR1 or LEFTY1. PMID 12514185, 3768405, 6250440, 675382.
- FAD + proline -> 1-pyrroline-5-carboxylate + FADH2 + H+ in the mitochondria. MAR08611 (EC 1.5.99.8), encoded by PRODH or PRODH2. Closed in the default model.
- 1-pyrroline-5-carboxylate + H+ + ubiquinol -> proline + ubiquinone in the mitochondria. MAR03838 (EC 1.5.99.8), encoded by PRODH or PRODH2. PMID 18506409. Closed in the default model.
- 1-pyrroline-5-carboxylate + 2 H+ + NADPH -> NADP+ + proline in the mitochondria. MAR08609 (EC 1.5.1.2), encoded by PYCR3 or PYCR2 or PYCR1 or LEFTY1. Closed in the default model.

Genes: ALDH4A1, OAT, OTC, ARG2, ARG1, PYCR3, PYCR2, PYCR1, LEFTY1, PRODH, PRODH2, ALDH18A1, CA5B, CA5A, NOS2, NOS1, NOS3, AMD1, SRM, SMS, AZIN2, ODC1, AOC1, AOC3, AOC2, AGMAT, GAMT, P4HA2, P4HA1, P4HA3, GOT1, GOT2, HOGA1, MTAP, SAT1, SAT2, DHPS, NAGS, ABHD14A-ACY1, ACY1, CKM, CKMT2, CKB, CKMT1A, CKMT1B, SARDH, MAOB, MAOA, ALDH3A2, ALDH2, ALDH1B1, ALDH9A1, ALDH7A1